One subsystem of 1787.14 (emmamglass/ProbioticsAndWomensHealth), a genome-scale metabolic model of Mycobacterium szulgai: 3 reactions and 1 gene.
The model file names no subsystems; reactions are grouped by the subsystem or pathway that their identifiers have in BiGG, VMH, KEGG or MetaCyc, so a group may be only a fragment of its pathway.
Gene identifiers with a prefix, such as metr:BSY238_2473, appear to be sequence matches in KEGG and can belong to other species.

1. RXN-7658, EC 1.3.1.-
   NADPH + H+ + Geranylgeranyl diphosphate ⇌ Dihydrogeranylgeranyl diphosphate + NADP  (cytosol)
   Genes: metr:BSY238_2473

2. RXN-7659, EC 1.3.1.-
   NADPH + H+ + Dihydrogeranylgeranyl diphosphate ⇌ NADP + Tetrahydrogeranylgeranyl diphosphate  (cytosol)
   Genes: metr:BSY238_2473

3. RXN-7660, EC 1.3.1.-
   Tetrahydrogeranylgeranyl diphosphate + NADPH + H+ ⇌ NADP + Phytyl diphosphate  (cytosol)
   Genes: metr:BSY238_2473

Subsystem: phytyl diphosphate biosynthesis